BbovisT2Bo (maureencarey/paradigm): Citric Acid Cycle
Organism: an organism or community that the file does not name
13 reactions and 13 genes.
The model file names no subsystems; reactions are grouped by the subsystem or pathway that their identifiers have in BiGG, VMH, KEGG or MetaCyc, so a group may be only a fragment of its pathway.

reaction | equation | compartment | EC | gene rule | PMID
Succinyl-CoA synthetase (ADP-forming) | ATP + CoA + Succinate -> ADP + Phosphate + Succinyl-CoA | cytosol | 6.2.1.5 | (BBOV_III007780-t26_1-p1 and BBOV_IV010490-t26_1-p1) or BBOV_III007780-t26_1-p1 or BBOV_IV010490-t26_1-p1 | -
Succinate dehydrogenase | FAD + Succinate -> FADH2 + Fumarate | cytosol | 1.3.5.1 | BBOV_IV005280-t26_1-p1 and BBOV_IV007210-t26_1-p1 | -
Fumarase | Fumarate + H2O -> L-Malate | cytosol | 4.2.1.2 | BBOV_I002540-t26_1-p1 | -
Malate dehydrogenase (ubiquinone 8 as acceptor) | L-Malate + Ubiquinone-8 -> Oxaloacetate + Ubiquinol-8 | cytosol | - | BBOV_III000580-t26_1-p1 | -
Citrate synthase | Acetyl-CoA + H2O + Oxaloacetate -> Citrate + CoA + H+ | cytosol | 2.3.3.1, 2.3.3.16, 2.3.3.3 | BBOV_II006920-t26_1-p1 | -
Aconitase (half-reaction A, Citrate hydro-lyase) | Citrate -> Cis-Aconitate + H2O | cytosol | 4.2.1.3 | BBOV_III011790-t26_1-p1 | -
Aconitase (half-reaction B, Isocitrate hydro-lyase) | Cis-Aconitate + H2O -> Isocitrate | cytosol | 4.2.1.3 | BBOV_III011790-t26_1-p1 | -
Isocitrate dehydrogenase (NADP) | Isocitrate + NADP+ -> 2-Oxoglutarate + CO2 + NADPH | cytosol | 1.1.1.42 | BBOV_III007260-t26_1-p1 | -
2-Oxogluterate dehydrogenase | 2-Oxoglutarate + CoA + NAD+ -> CO2 + NADH + Succinyl-CoA | cytosol | 1.8.1.4, 2.3.1.61, 1.2.1.52, 1.2.4.2 | (BBOV_I002070-t26_1-p1 and BBOV_IV004840-t26_1-p1 and BBOV_IV007190-t26_1-p1) or (BBOV_I002070-t26_1-p1 and BBOV_IV004840-t26_1-p1) or (BBOV_I002070-t26_1-p1 and BBOV_IV007190-t26_1-p1) or (BBOV_IV004840-t26_1-p1 and BBOV_IV007190-t26_1-p1) or BBOV_I002070-t26_1-p1 or BBOV_IV004840-t26_1-p1 | -
Aconitate hydratase | Citrate -> Isocitrate | cytosol | 4.2.1.3 | BBOV_III011790-t26_1-p1 | -
Malate dehydrogenase (menaquinone 8 as acceptor) | L-Malate + Menaquinone 8 -> Menaquinol 8 + Oxaloacetate | cytosol | - | BBOV_III000580-t26_1-p1 | -
Malate dehydrogenase | L-Malate + NAD+ -> H+ + NADH + Oxaloacetate | cytosol | 1.1.1.37, 1.1.1.299 | BBOV_IV011270-t26_1-p1 | -
Oxoglutarate dehydrogenase (dihydrolipoamide S-succinyltransferase) | CoA + S Succinyldihydrolipoamide -> Dihydrolipoamide + Succinyl-CoA | cytosol | 2.3.1.61 | BBOV_IV004840-t26_1-p1 | -

Genes: BBOV_I002540-t26_1-p1, BBOV_III000580-t26_1-p1, BBOV_III007780-t26_1-p1, BBOV_IV010490-t26_1-p1, BBOV_IV005280-t26_1-p1, BBOV_IV007210-t26_1-p1, BBOV_III011790-t26_1-p1, BBOV_IV004840-t26_1-p1, BBOV_II006920-t26_1-p1, BBOV_I002070-t26_1-p1, BBOV_IV007190-t26_1-p1, BBOV_III007260-t26_1-p1, BBOV_IV011270-t26_1-p1